1316410.3 (emmamglass/PATHGENN): Sphingolipid metabolism
Organism: Streptococcus sp. HSISS1
3 reactions and 3 genes.
The model file names no subsystems; reactions are grouped by the subsystem or pathway that their identifiers have in BiGG, VMH, KEGG or MetaCyc, so a group may be only a fragment of its pathway.
Identifiers like ssah:HSISS4_01237 are KEGG genes, often of other species, which seem to stand in for this genome's matching genes.

1. R06099 (rxn15402_c), EC 3.2.1.23
   LacCer + H2O <=> alpha-D-Galactose + Glucocerebroside  (cytosol)
   Genes: ssah:HSISS4_01237

2. Sulfatide sulfohydrolase (rxn06798_c), EC 3.1.6.1, 3.1.6.8
   Sulfatide + H2O <=> Cerebroside + Sulfate + H+  (cytosol)
   Genes: vir:X953_15095

3. Sphinganine Nadp 3 Oxidoreductase (rxn31436_c), EC 1.1.1.102
   Sphinganine + NADP <=> 3-Dehydrosphinganine + NADPH + H+  (cytosol)
   Genes: lfs:HFV01_11640

Genes: ssah:HSISS4_01237, vir:X953_15095, lfs:HFV01_11640